2775506928_genes (wtscott31/megasphaera-mjr8396c-gem): 4-hydroxyacetophenone degradation
Organism: an organism or community that the file does not name
4 reactions and 2 genes.

1. 4-Hydroxymuconic-semialdehyde:NAD+ oxidoreductase, EC 1.2.1.61
   H2O + NAD + 4-Hydroxymuconic semialdehyde => 2 H+ + NADH + Maleylacetate  (cytosol)
   Genes: 2776383028 or 2776383276

2. 3-oxoadipate:NAD+ oxidoreductase, EC 1.3.1.32
   H+ + NADH + Maleylacetate => NAD + 3-Oxoadipate  (cytosol)
   Genes: 2776383028 or 2776383276

3. 3-oxoadipate:NADP+ oxidoreductase, EC 1.3.1.32
   H+ + NADPH + Maleylacetate => NADP + 3-Oxoadipate  (cytosol)
   Genes: 2776383028 or 2776383276

4. maleylacetate reductase, EC 1.3.1.32
   H+ + NADH + 5-Methylmaleylacetate => NAD + 2-Methyl-3-oxoadipate  (cytosol)
   Genes: 2776383028 or 2776383276